Lachnobacterium_bovis_C6A12_[LacbovC6A12_FD]-draft (thh32/MiMiC2): L-lysine fermentation to acetate and butanoate
Organism: Lachnobacterium bovis C6A12
4 reactions and 3 genes.

reaction | equation | compartment | EC | gene rule | PMID
acetyl-CoA:phosphate acetyltransferase | Phosphate + Acetyl-CoA <-> CoA + Acetylphosphate | cytosol | 2.3.1.8 | scaffold00005_158143_159111 | -
ATP:acetate phosphotransferase | ATP + Acetate <-> ADP + Acetylphosphate | cytosol | 2.7.2.15, 2.7.2.1 | scaffold00010_49862_51052 | -
Acetyl-CoA:acetyl-CoA C-acetyltransferase | 2 Acetyl-CoA <-> CoA + Acetoacetyl-CoA | cytosol | 2.3.1.16, 2.3.1.9 | scaffold00008_22032_20848 | -
butanoyl-CoA:acetyl-CoA C-butanoyltransferase | Acetyl-CoA + Butyryl-CoA <-> CoA + 3-Oxohexanoyl-CoA | cytosol | 2.3.1.16 | scaffold00008_22032_20848 | -